Pathway: Metabolic pathways - Solimonas sp. K1W22B-7 (part 2 of 4)
KEGG pathway sok01100
Organism: Solimonas sp. K1W22B-7 (Prokaryotes > Bacteria > other Gammaproteobacteria > Solimonas)
The steps and any description are KEGG's general ones. This genome's genes are matched to them by orthology.
Only part of this genome's gene assignments is listed here.

Biotin biosynthesis, pimeloyl-ACP/CoA => biotin (module M00123, complete in this genome):
5. Dethiobiotin <=> Biotin. Dethiobiotin + Sulfur donor + 2 S-Adenosyl-L-methionine + 2 e- + 2 H+ <=> Biotin + 2 L-Methionine + 2 5'-Deoxyadenosine (R01078, EC 2.8.1.6). Catalysed by biotin synthase: bioB (D0B54_02875).

Glycine cleavage system (module M00621, complete in this genome):
1. Glycine + Lipoylprotein <=> [Protein]-S8-aminomethyldihydrolipoyllysine + CO2 (R03425, EC 1.4.4.2). Catalysed by glycine cleavage system P protein (glycine dehydrogenase) subunit 1: D0B54_14330; glycine cleavage system P protein (glycine dehydrogenase) subunit 2: D0B54_14320.
2. [Protein]-S8-aminomethyldihydrolipoyllysine + Tetrahydrofolate <=> Dihydrolipoylprotein + 5,10-Methylenetetrahydrofolate + Ammonia (R04125, EC 2.1.2.10). Catalysed by glycine cleavage system T protein (aminomethyltransferase): gcvT (D0B54_14340).
3. Dihydrolipoylprotein <=> Lipoylprotein. Dihydrolipoylprotein + NAD+ <=> Lipoylprotein + NADH + H+ (R03815, EC 1.8.1.4). Catalysed by dihydrolipoyl dehydrogenase: lpdA (D0B54_13170), lpdA (D0B54_15765).
4. From the substrate of step 2: Glycine + Tetrahydrofolate <=> Ammonia + 5,10-Methylenetetrahydrofolate. Glycine + Tetrahydrofolate + NAD+ <=> 5,10-Methylenetetrahydrofolate + Ammonia + CO2 + NADH + H+ (R01221, EC 1.4.1.27). Catalysed by glycine cleavage system P protein (glycine dehydrogenase) subunit 1: D0B54_14330; glycine cleavage system P protein (glycine dehydrogenase) subunit 2: D0B54_14320; dihydrolipoyl dehydrogenase: lpdA; glycine cleavage system T protein (aminomethyltransferase): gcvT; glycine cleavage system H protein: gcvH (D0B54_14335).

Leucine biosynthesis, 2-oxoisovalerate => 2-oxoisocaproate (module M00432, complete in this genome):
1. 3-Methyl-2-oxobutanoic acid + Acetyl-CoA <=> alpha-Isopropylmalate. alpha-Isopropylmalate + CoA <=> Acetyl-CoA + 3-Methyl-2-oxobutanoic acid + H2O (R01213, EC 2.3.3.13). Catalysed by 2-isopropylmalate synthase: leuA (D0B54_13995).
2. alpha-Isopropylmalate => (2R,3S)-3-Isopropylmalate. alpha-Isopropylmalate <=> 2-Isopropylmaleate + H2O (R03968, EC 4.2.1.33). Catalysed by 3-isopropylmalate/(R)-2-methylmalate dehydratase large subunit: leuC (D0B54_12580); 3-isopropylmalate/(R)-2-methylmalate dehydratase small subunit: leuD (D0B54_12570). Then: (2R,3S)-3-Isopropylmalate <=> 2-Isopropylmaleate + H2O (R04001, EC 4.2.1.33). Catalysed by 3-isopropylmalate/(R)-2-methylmalate dehydratase large subunit: leuC; 3-isopropylmalate/(R)-2-methylmalate dehydratase small subunit: leuD.
3. (2R,3S)-3-Isopropylmalate <=> 4-Methyl-2-oxopentanoate. (2R,3S)-3-Isopropylmalate + NAD+ <=> (2S)-2-Isopropyl-3-oxosuccinate + NADH + H+ (R04426, EC 1.1.1.85). Catalysed by 3-isopropylmalate dehydrogenase: leuB (D0B54_12565). Then: 4-Methyl-2-oxopentanoate + CO2 <=> (2S)-2-Isopropyl-3-oxosuccinate (R01652). Non-enzymatic.

Lipoic acid biosynthesis, plants and bacteria, octanoyl-ACP => dihydrolipoyl-E2/H (module M00881, complete in this genome):
1. Octanoyl-[acp] <=> [Lipoyl-carrier protein E2]-N6-octanoyl-L-lysine. Octanoyl-[acp] + Lipoyl-carrier protein E2 <=> [Lipoyl-carrier protein E2]-N6-octanoyl-L-lysine + Acyl-carrier protein (R12427, EC 2.3.1.181). Catalysed by lipoyl(octanoyl) transferase: lipB (D0B54_17105).
2. [Lipoyl-carrier protein E2]-N6-octanoyl-L-lysine <=> Enzyme N6-(dihydrolipoyl)lysine. [Lipoyl-carrier protein E2]-N6-octanoyl-L-lysine + [Fe-S] cluster scaffold protein carrying a [4Fe-4S]2+ cluster + 2 S-Adenosyl-L-methionine + 2 Reduced [2Fe-2S] ferredoxin + 8 H+ <=> Enzyme N6-(dihydrolipoyl)lysine + [Fe-S] cluster scaffold protein + 2 Hydrogen sulfide + 4 Fe2+ + 2 L-Methionine + 2 5'-Deoxyadenosine + 2 Oxidized [2Fe-2S] ferredoxin (R12423, EC 2.8.1.8). Catalysed by lipoyl synthase: lipA (D0B54_17315).
3. From the substrate of step 1: Octanoyl-[acp] <=> [Glycine cleavage system H]-N6-octanoyl-L-lysine. Octanoyl-[acp] + Glycine cleavage system H <=> [Glycine cleavage system H]-N6-octanoyl-L-lysine + Acyl-carrier protein (R12428, EC 2.3.1.181). Catalysed by lipoyl(octanoyl) transferase: lipB.
4. [Glycine cleavage system H]-N6-octanoyl-L-lysine <=> Dihydrolipoylprotein. [Glycine cleavage system H]-N6-octanoyl-L-lysine + [Fe-S] cluster scaffold protein carrying a [4Fe-4S]2+ cluster + 2 S-Adenosyl-L-methionine + 2 Reduced [2Fe-2S] ferredoxin + 8 H+ <=> Dihydrolipoylprotein + [Fe-S] cluster scaffold protein + 2 Hydrogen sulfide + 4 Fe2+ + 2 L-Methionine + 2 5'-Deoxyadenosine + 2 Oxidized [2Fe-2S] ferredoxin (R12424, EC 2.8.1.8). Catalysed by lipoyl synthase: lipA.

UDP-MurNAc biosynthesis, Fru-6P => UDP-MurNAc (module M00995, complete in this genome):
1. D-Fructose 6-phosphate <=> D-Glucosamine 6-phosphate. L-Glutamine + D-Fructose 6-phosphate <=> L-Glutamate + D-Glucosamine 6-phosphate (R00768, EC 2.6.1.16). Catalysed by glutamine---fructose-6-phosphate transaminase (isomerizing): glmS (D0B54_01020), glmS (D0B54_02650).
2. D-Glucosamine 6-phosphate <=> alpha-D-Glucosamine 1-phosphate. Reaction R02060.
3. alpha-D-Glucosamine 1-phosphate <=> N-Acetyl-alpha-D-glucosamine 1-phosphate. Acetyl-CoA + alpha-D-Glucosamine 1-phosphate <=> CoA + N-Acetyl-alpha-D-glucosamine 1-phosphate (R05332, EC 2.3.1.157). Catalysed by bifunctional UDP-N-acetylglucosamine pyrophosphorylase / glucosamine-1-phosphate N-acetyltransferase: glmU (D0B54_02645).
4. N-Acetyl-alpha-D-glucosamine 1-phosphate <=> UDP-N-acetyl-alpha-D-glucosamine. UTP + N-Acetyl-alpha-D-glucosamine 1-phosphate <=> Diphosphate + UDP-N-acetyl-alpha-D-glucosamine (R00416, EC 2.7.7.23). Catalysed by bifunctional UDP-N-acetylglucosamine pyrophosphorylase / glucosamine-1-phosphate N-acetyltransferase: glmU.
5. UDP-N-acetyl-alpha-D-glucosamine <=> UDP-N-acetyl-3-(1-carboxyvinyl)-D-glucosamine. Phosphoenolpyruvate + UDP-N-acetyl-alpha-D-glucosamine <=> UDP-N-acetyl-3-(1-carboxyvinyl)-D-glucosamine + Orthophosphate (R00660, EC 2.5.1.7). Catalysed by UDP-N-acetylglucosamine 1-carboxyvinyltransferase: murA (D0B54_04695).
6. UDP-N-acetyl-3-(1-carboxyvinyl)-D-glucosamine <=> UDP-N-acetylmuramate. Reaction R03191 or R03192.

Ornithine biosynthesis, glutamate => ornithine (module M00028, complete in this genome):
1. L-Glutamate <=> N-Acetyl-L-glutamate. Acetyl-CoA + L-Glutamate <=> CoA + N-Acetyl-L-glutamate (R00259, EC 2.3.1.1). Catalysed by glutamate N-acetyltransferase / amino-acid N-acetyltransferase: argJ (D0B54_18945); N-acetylglutamate synthase: D0B54_03725.
2. N-Acetyl-L-glutamate <=> N-Acetyl-L-glutamate 5-phosphate. ATP + N-Acetyl-L-glutamate <=> ADP + N-Acetyl-L-glutamate 5-phosphate (R02649, EC 2.7.2.8). Catalysed by acetylglutamate kinase: argB (D0B54_21170).
3. N-Acetyl-L-glutamate 5-phosphate <=> N-Acetyl-L-glutamate 5-semialdehyde. Reaction R03443.
4. N-Acetyl-L-glutamate 5-semialdehyde <=> N-Acetylornithine. Reaction R02283.
5. N-Acetylornithine <=> L-Ornithine. N-Acetylornithine + L-Glutamate <=> L-Ornithine + N-Acetyl-L-glutamate (R02282, EC 2.3.1.35). Catalysed by glutamate N-acetyltransferase / amino-acid N-acetyltransferase: argJ.

Entner-Doudoroff pathway, glucose-6P => glyceraldehyde-3P + pyruvate (module M00008, complete in this genome):
1. beta-D-Glucose 6-phosphate <=> D-Glucono-1,5-lactone 6-phosphate. beta-D-Glucose 6-phosphate + NADP+ <=> D-Glucono-1,5-lactone 6-phosphate + NADPH + H+ (R02736, EC 1.1.1.363, 1.1.1.49). Catalysed by glucose-6-phosphate 1-dehydrogenase: zwf (D0B54_12160).
2. D-Glucono-1,5-lactone 6-phosphate <=> 6-Phospho-D-gluconate. D-Glucono-1,5-lactone 6-phosphate + H2O <=> 6-Phospho-D-gluconate (R02035, EC 3.1.1.31). Catalysed by 6-phosphogluconolactonase: pgl (D0B54_12165).
3. 6-Phospho-D-gluconate <=> 2-Dehydro-3-deoxy-6-phospho-D-gluconate. Reaction R02036.
4. 2-Dehydro-3-deoxy-6-phospho-D-gluconate <=> D-Glyceraldehyde 3-phosphate + Pyruvate (R05605, EC 4.1.2.14). Catalysed by 2-dehydro-3-deoxyphosphogluconate aldolase / (4S)-4-hydroxy-2-oxoglutarate aldolase: eda (D0B54_12150).

Assimilatory sulfate reduction, sulfate => H2S (module M00176, complete in this genome):
1. Sulfate <=> Adenylyl sulfate. ATP + Sulfate <=> Diphosphate + Adenylyl sulfate (R00529, EC 2.7.7.4). Catalysed by sulfate adenylyltransferase: sat (D0B54_22940).
2. Adenylyl sulfate <=> 3'-Phosphoadenylyl sulfate. ATP + Adenylyl sulfate <=> ADP + 3'-Phosphoadenylyl sulfate (R00509, EC 2.7.1.25). Catalysed by adenylylsulfate kinase: cysC (D0B54_16475).
3. 3'-Phosphoadenylyl sulfate <=> Sulfite. Thioredoxin + 3'-Phosphoadenylyl sulfate <=> Thioredoxin disulfide + Sulfite + Adenosine 3',5'-bisphosphate (R02021, EC 1.8.4.8). Catalysed by phosphoadenosine phosphosulfate reductase: D0B54_19785, D0B54_20325.
4. Sulfite <=> Hydrogen sulfide. Reaction R00858 or R00859.

Arginine biosynthesis, ornithine => arginine (module M00844, complete in this genome):
1. Carbamoyl phosphate + L-Ornithine <=> L-Citrulline. Carbamoyl phosphate + L-Ornithine <=> Orthophosphate + L-Citrulline (R01398, EC 2.1.3.3). Catalysed by ornithine carbamoyltransferase: argF (D0B54_10205).
2. L-Citrulline + L-Aspartate <=> N-(L-Arginino)succinate. ATP + L-Citrulline + L-Aspartate <=> AMP + Diphosphate + N-(L-Arginino)succinate (R01954, EC 6.3.4.5). Catalysed by argininosuccinate synthase: D0B54_17280.
3. N-(L-Arginino)succinate <=> L-Arginine + Fumarate. N-(L-Arginino)succinate <=> Fumarate + L-Arginine (R01086, EC 4.3.2.1). Catalysed by argininosuccinate lyase: argH (D0B54_22275).

Glutathione biosynthesis, glutamate => glutathione (module M00118, complete in this genome):
1. L-Glutamate <=> gamma-L-Glutamyl-L-cysteine. ATP + L-Glutamate + L-Cysteine <=> ADP + Orthophosphate + gamma-L-Glutamyl-L-cysteine (R00894, EC 6.3.2.2). Catalysed by glutamate---cysteine ligase: gshA (D0B54_14635).
2. gamma-L-Glutamyl-L-cysteine <=> Glutathione. ATP + gamma-L-Glutamyl-L-cysteine + Glycine <=> ADP + Orthophosphate + Glutathione (R00497, EC 6.3.2.3). Catalysed by glutathione synthase: D0B54_14640.

UDP-Glc biosynthesis, Glc => UDP-Glc (module M00549, complete in this genome):
1. alpha-D-Glucose <=> alpha-D-Glucose 6-phosphate. ATP + alpha-D-Glucose <=> ADP + alpha-D-Glucose 6-phosphate (R01786, EC 2.7.1.2). Catalysed by glucokinase: glk (D0B54_17420).
2. alpha-D-Glucose 6-phosphate <=> D-Glucose 1-phosphate. Reaction R00959.
3. D-Glucose 1-phosphate <=> UDP-glucose. UTP + D-Glucose 1-phosphate <=> Diphosphate + UDP-glucose (R00289, EC 2.7.7.9). Catalysed by UTP--glucose-1-phosphate uridylyltransferase: galU (D0B54_13270).

Phosphatidylethanolamine (PE) biosynthesis, PA => PS => PE (module M00093, complete in this genome):
1. Phosphatidate <=> CDP-diacylglycerol. Reaction R01799.
2. CDP-diacylglycerol <=> Phosphatidylserine. CDP-diacylglycerol + L-Serine <=> CMP + Phosphatidylserine (R01800, EC 2.7.8.8). Catalysed by CDP-diacylglycerol---serine O-phosphatidyltransferase: pssA (D0B54_14000).
3. Phosphatidylserine <=> Phosphatidylethanolamine. Phosphatidylserine <=> Phosphatidylethanolamine + CO2 (R02055, EC 4.1.1.65). Catalysed by phosphatidylserine decarboxylase: psd (D0B54_12645).

Pentose phosphate pathway (Pentose phosphate cycle) (module M00004, partly present):
1. beta-D-Glucose 6-phosphate <=> D-Glucono-1,5-lactone 6-phosphate. Reaction R02736 (zwf), as in step 1 of module M00008. Alternatively: beta-D-Glucose 6-phosphate + NAD+ <=> D-Glucono-1,5-lactone 6-phosphate + NADH + H+ (R10907, EC 1.1.1.363). Catalysed by glucose-6-phosphate 1-dehydrogenase: zwf.
2. D-Glucono-1,5-lactone 6-phosphate <=> 6-Phospho-D-gluconate. Reaction R02035 (pgl), as in step 2 of module M00008.
3. 6-Phospho-D-gluconate <=> D-Ribulose 5-phosphate. Reaction R01528 or R10221.
4. D-Ribulose 5-phosphate <=> D-Xylulose 5-phosphate. Reaction R01529.
5. From the product of step 3: D-Ribulose 5-phosphate <=> D-Ribose 5-phosphate. Reaction R01056 (rpiA), as in step 5 of module M00007.
6. D-Ribose 5-phosphate + D-Xylulose 5-phosphate <=> Sedoheptulose 7-phosphate + D-Glyceraldehyde 3-phosphate. Reaction R01641 (tkt), as in step 3 of module M00007.
7. Sedoheptulose 7-phosphate + D-Glyceraldehyde 3-phosphate <=> D-Erythrose 4-phosphate + D-Fructose 6-phosphate. Reaction R08575 (tal), as in step 2 of module M00007.
8. D-Erythrose 4-phosphate + D-Xylulose 5-phosphate <=> D-Fructose 6-phosphate + D-Glyceraldehyde 3-phosphate. Reaction R01067 (tkt), as in step 1 of module M00007.
9. D-Fructose 6-phosphate <=> alpha-D-Glucose 6-phosphate. Reaction R13199.
10. alpha-D-Glucose 6-phosphate <=> beta-D-Glucose 6-phosphate (R02739, EC 5.1.3.15). Catalysed by glucose-6-phosphate 1-epimerase: D0B54_02995.

Pimeloyl-ACP biosynthesis, BioC-BioH pathway, malonyl-ACP => pimeloyl-ACP (module M00572, partly present):
1. Malonyl-[acyl-carrier protein] <=> Malonyl-[acp] methyl ester. S-Adenosyl-L-methionine + Malonyl-[acyl-carrier protein] <=> S-Adenosyl-L-homocysteine + Malonyl-[acp] methyl ester (R09543, EC 2.1.1.197). Catalysed by malonyl-CoA O-methyltransferase: bioC (D0B54_02900).
2. Malonyl-[acp] methyl ester <=> 3-Ketoglutaryl-[acp] methyl ester. Malonyl-[acp] methyl ester + Malonyl-[acyl-carrier protein] <=> 3-Ketoglutaryl-[acp] methyl ester + CO2 + Acyl-carrier protein (R10115, EC 2.3.1.179). Catalysed by 3-oxoacyl-[acyl-carrier-protein] synthase II: fabF.
3. 3-Ketoglutaryl-[acp] methyl ester <=> 3-Hydroxyglutaryl-[acp] methyl ester. Reaction R10116.
4. 3-Hydroxyglutaryl-[acp] methyl ester <=> Enoylglutaryl-[acp] methyl ester. 3-Hydroxyglutaryl-[acp] methyl ester <=> Enoylglutaryl-[acp] methyl ester + H2O (R10117, EC 4.2.1.59). Catalysed by 3-hydroxyacyl-[acyl-carrier-protein] dehydratase: fabZ.
5. Enoylglutaryl-[acp] methyl ester <=> Glutaryl-[acp] methyl ester. Reaction R10118.
6. Glutaryl-[acp] methyl ester <=> 3-Ketopimeloyl-[acp] methyl ester. Glutaryl-[acp] methyl ester + Malonyl-[acyl-carrier protein] <=> 3-Ketopimeloyl-[acp] methyl ester + CO2 + Acyl-carrier protein (R10119, EC 2.3.1.179). Catalysed by 3-oxoacyl-[acyl-carrier-protein] synthase II: fabF.
7. 3-Ketopimeloyl-[acp] methyl ester <=> 3-Hydroxypimeloyl-[acp] methyl ester. Reaction R10120.
8. 3-Hydroxypimeloyl-[acp] methyl ester <=> Enoylpimeloyl-[acp] methyl ester. 3-Hydroxypimeloyl-[acp] methyl ester <=> Enoylpimeloyl-[acp] methyl ester + H2O (R10121, EC 4.2.1.59). Catalysed by 3-hydroxyacyl-[acyl-carrier-protein] dehydratase: fabZ.
9. Enoylpimeloyl-[acp] methyl ester <=> Pimeloyl-[acyl-carrier protein] methyl ester. Reaction R10122.
10. Pimeloyl-[acyl-carrier protein] methyl ester <=> Pimeloyl-[acyl-carrier protein]. Reaction R09725.

Siroheme biosynthesis, glutamyl-tRNA => siroheme (module M00846, partly present):
1. L-Glutamyl-tRNA(Glu) <=> (S)-4-Amino-5-oxopentanoate. Reaction R04109.
2. (S)-4-Amino-5-oxopentanoate <=> 5-Aminolevulinate. 5-Aminolevulinate <=> (S)-4-Amino-5-oxopentanoate (R02272, EC 5.4.3.8). Catalysed by glutamate-1-semialdehyde 2,1-aminomutase: hemL (D0B54_20745).
3. 5-Aminolevulinate <=> Porphobilinogen. Reaction R00036.
4. Porphobilinogen <=> Hydroxymethylbilane. Reaction R00084.
5. Hydroxymethylbilane <=> Uroporphyrinogen III. Hydroxymethylbilane <=> Uroporphyrinogen III + H2O (R03165, EC 4.2.1.75). Catalysed by uroporphyrinogen-III synthase: D0B54_22255.
6. Uroporphyrinogen III <=> Precorrin 2. 2 S-Adenosyl-L-methionine + Uroporphyrinogen III <=> 2 S-Adenosyl-L-homocysteine + Precorrin 2 (R03194, EC 2.1.1.107). Catalysed by uroporphyrin-III C-methyltransferase / precorrin-2 dehydrogenase / sirohydrochlorin ferrochelatase: cobA (D0B54_10870).
7. Precorrin 2 <=> Sirohydrochlorin. Precorrin 2 + NAD+ <=> Sirohydrochlorin + NADH + H+ (R03947, EC 1.3.1.76). Catalysed by uroporphyrin-III C-methyltransferase / precorrin-2 dehydrogenase / sirohydrochlorin ferrochelatase: cobA.
8. Sirohydrochlorin <=> Siroheme. Siroheme + 2 H+ <=> Fe2+ + Sirohydrochlorin (R02864, EC 4.99.1.4). Catalysed by uroporphyrin-III C-methyltransferase / precorrin-2 dehydrogenase / sirohydrochlorin ferrochelatase: cobA.

Molybdenum cofactor biosynthesis, GTP => molybdenum cofactor (module M00880, partly present):
1. GTP <=> (8S)-3',8-Cyclo-7,8-dihydroguanosine 5'-triphosphate. GTP + S-Adenosyl-L-methionine + Reduced acceptor <=> (8S)-3',8-Cyclo-7,8-dihydroguanosine 5'-triphosphate + 5'-Deoxyadenosine + L-Methionine + Acceptor (R09394, EC 4.1.99.22). Catalysed by GTP 3',8-cyclase: moaA (D0B54_06795).
2. (8S)-3',8-Cyclo-7,8-dihydroguanosine 5'-triphosphate <=> Precursor Z. (8S)-3',8-Cyclo-7,8-dihydroguanosine 5'-triphosphate + H2O <=> Precursor Z + Diphosphate (R11372, EC 4.6.1.17). Catalysed by cyclic pyranopterin monophosphate synthase: D0B54_06775.
3. Precursor Z <=> Molybdopterin. Precursor Z + 2 Thiocarboxy-[sulfur-carrier protein] <=> Molybdopterin + 2 Sulfur-carrier protein (R09395, EC 2.8.1.12). Catalysed by molybdopterin synthase catalytic subunit: D0B54_06780.
4. Molybdopterin <=> Adenylated molybdopterin. Reaction R09726.
5. Adenylated molybdopterin <=> Molybdoenzyme molybdenum cofactor. Adenylated molybdopterin + Molybdate <=> Molybdoenzyme molybdenum cofactor + AMP + H2O (R09735, EC 2.10.1.1). Catalysed by molybdopterin molybdotransferase: D0B54_06770.

Adenine ribonucleotide degradation, AMP => Urate (module M00958, partly present):
1. AMP <=> IMP. Reaction R00181.
2. IMP <=> Inosine. IMP + H2O <=> Inosine + Orthophosphate (R01126, EC 3.1.3.5). Catalysed by 5'/3'-nucleotidase: surE (D0B54_10040).
3. From the substrate of step 1: AMP <=> Adenosine. AMP + H2O <=> Adenosine + Orthophosphate (R00183, EC 3.1.3.5). Catalysed by 5'/3'-nucleotidase: surE.
4. Adenosine <=> Inosine. Adenosine + H2O <=> Inosine + Ammonia (R01560, EC 3.5.4.4). Catalysed by purine-nucleoside/S-methyl-5'-thioadenosine phosphorylase / adenosine deaminase: pgeF (D0B54_19730).
5. Inosine <=> Hypoxanthine. Inosine + Orthophosphate <=> Hypoxanthine + alpha-D-Ribose 1-phosphate (R01863, EC 2.4.2.1). Catalysed by purine-nucleoside/S-methyl-5'-thioadenosine phosphorylase / adenosine deaminase: pgeF; purine/pyrimidine-nucleoside phosphorylase: D0B54_23365.
6. Hypoxanthine <=> Xanthine. Reaction R01768 or R01769.
7. Xanthine <=> Urate. Reaction R02103 or R02107.

CDP-Abe biosynthesis, Glc-1P => CDP-Abe (module M01030, partly present):
1. D-Glucose 1-phosphate <=> CDP-glucose. CTP + D-Glucose 1-phosphate <=> Diphosphate + CDP-glucose (R00956, EC 2.7.7.33). Catalysed by glucose-1-phosphate cytidylyltransferase: rfbF (D0B54_15025).
2. CDP-glucose <=> CDP-4-dehydro-6-deoxy-D-glucose. CDP-glucose <=> CDP-4-dehydro-6-deoxy-D-glucose + H2O (R02426, EC 4.2.1.45). Catalysed by CDP-glucose 4,6-dehydratase: rfbG (D0B54_15020).
3. CDP-4-dehydro-6-deoxy-D-glucose <=> CDP-4-dehydro-3,6-dideoxy-D-glucose. CDP-4-dehydro-3,6-dideoxy-D-glucose + NAD+ + H2O <=> CDP-4-dehydro-6-deoxy-D-glucose + NADH + H+ (R03391, EC 1.17.1.1). Catalysed by CDP-4-dehydro-6-deoxyglucose reductase, E1: rfbH (D0B54_15015). Alternatively: CDP-4-dehydro-3,6-dideoxy-D-glucose + NADP+ + H2O <=> CDP-4-dehydro-6-deoxy-D-glucose + NADPH + H+ (R03392, EC 1.17.1.1). Catalysed by CDP-4-dehydro-6-deoxyglucose reductase, E1: rfbH.
4. CDP-4-dehydro-3,6-dideoxy-D-glucose <=> CDP-abequose. Reaction R08711.

C1-unit interconversion, prokaryotes (module M00140, partly present):
1. Tetrahydrofolate <=> 5,10-Methylenetetrahydrofolate. 5,10-Methylenetetrahydrofolate + Glycine + H2O <=> Tetrahydrofolate + L-Serine (R00945, EC 2.1.2.1). Catalysed by glycine hydroxymethyltransferase: D0B54_10275, D0B54_22995.
2. 5,10-Methylenetetrahydrofolate <=> 5,10-Methenyltetrahydrofolate. 5,10-Methylenetetrahydrofolate + NADP+ <=> 5,10-Methenyltetrahydrofolate + NADPH (R01220, EC 1.5.1.5). Catalysed by methylenetetrahydrofolate dehydrogenase (NADP+) / methenyltetrahydrofolate cyclohydrolase: folD (D0B54_13325).
3. 5,10-Methenyltetrahydrofolate <=> 10-Formyltetrahydrofolate. 5,10-Methenyltetrahydrofolate + H2O <=> 10-Formyltetrahydrofolate + H+ (R01655, EC 3.5.4.9). Catalysed by methylenetetrahydrofolate dehydrogenase (NADP+) / methenyltetrahydrofolate cyclohydrolase: folD.
4. 10-Formyltetrahydrofolate <=> Tetrahydrofolate. Reaction R00943.

NAD biosynthesis, aspartate => quinolinate => NAD (module M00115, partly present):
1. L-Aspartate <=> Iminoaspartate. Reaction R00481 or R07410 or R07407.
2. Iminoaspartate <=> Quinolinate. Quinolinate + 2 H2O + Orthophosphate <=> Iminoaspartate + Glycerone phosphate (R04292, EC 2.5.1.72). Catalysed by quinolinate synthase: nadA (D0B54_10270).
3. Quinolinate <=> Nicotinate D-ribonucleotide. Nicotinate D-ribonucleotide + Diphosphate + CO2 <=> Quinolinate + 5-Phospho-alpha-D-ribose 1-diphosphate (R03348, EC 2.4.2.19). Catalysed by nicotinate-nucleotide pyrophosphorylase (carboxylating): nadC (D0B54_10200).
4. Nicotinate D-ribonucleotide <=> Deamino-NAD+. ATP + Nicotinate D-ribonucleotide <=> Diphosphate + Deamino-NAD+ (R03005, EC 2.7.7.18). Catalysed by nicotinate-nucleotide adenylyltransferase: D0B54_06005.
5. Deamino-NAD+ <=> NAD+. Reaction R00189 or R00257.

Isoleucine biosynthesis, pyruvate => 2-oxobutanoate (module M00535, partly present):
1. Pyruvate <=> (R)-2-Methylmalate. Reaction R07399.
2. (R)-2-Methylmalate <=> 2-Methylmaleate. (R)-2-Methylmalate <=> 2-Methylmaleate + H2O (R03896, EC 4.2.1.35). Catalysed by 3-isopropylmalate/(R)-2-methylmalate dehydratase large subunit: leuC; 3-isopropylmalate/(R)-2-methylmalate dehydratase small subunit: leuD.
3. 2-Methylmaleate <=> D-erythro-3-Methylmalate. 2-Methylmaleate + H2O <=> D-erythro-3-Methylmalate (R03898, EC 4.2.1.35). Catalysed by 3-isopropylmalate/(R)-2-methylmalate dehydratase large subunit: leuC; 3-isopropylmalate/(R)-2-methylmalate dehydratase small subunit: leuD.
4. D-erythro-3-Methylmalate <=> 2-Oxobutanoate. 2-Oxobutanoate + CO2 + NADH + H+ <=> D-erythro-3-Methylmalate + NAD+ (R00994, EC 1.1.1.85). Catalysed by 3-isopropylmalate dehydrogenase: leuB.

GABA biosynthesis, eukaryotes, putrescine => GABA (module M00135, partly present):
1. Putrescine <=> N-Acetylputrescine. Reaction R01156.
2. N-Acetylputrescine <=> N4-Acetylaminobutanal. N-Acetylputrescine + H2O + Oxygen <=> N4-Acetylaminobutanal + Ammonia + Hydrogen peroxide (R04025, EC 1.4.3.4). Catalysed by monoamine oxidase: D0B54_15155.
3. N4-Acetylaminobutanal <=> 4-Acetamidobutanoate. N4-Acetylaminobutanal + NAD+ + H2O <=> 4-Acetamidobutanoate + NADH + H+ (R05050, EC 1.2.1.3). Catalysed by aldehyde dehydrogenase (NAD+): D0B54_07305.
4. 4-Acetamidobutanoate <=> 4-Aminobutanoate. Reaction R01987.

Assimilatory nitrate reduction, nitrate => ammonia (module M00531, partly present):
1. Nitrate <=> Nitrite. Nitrite + Acceptor + H2O <=> Nitrate + Reduced acceptor (R00798, EC 1.7.99.-). Catalysed by assimilatory nitrate reductase catalytic subunit: D0B54_06810.
2. Nitrite <=> Ammonia. Ammonia + 3 NAD+ + 2 H2O <=> Nitrite + 3 NADH + 3 H+ (R00787, EC 1.7.1.15). Catalysed by nitrite reductase (NADH) small subunit: nirD (D0B54_06820).

Guanine ribonucleotide degradation, GMP => Urate (module M00959, partly present):
1. GMP <=> Guanosine. GMP + H2O <=> Guanosine + Orthophosphate (R01227, EC 3.1.3.5). Catalysed by 5'/3'-nucleotidase: surE.
2. Guanosine <=> Guanine. Guanosine + Orthophosphate <=> Guanine + alpha-D-Ribose 1-phosphate (R02147, EC 2.4.2.1). Catalysed by purine-nucleoside/S-methyl-5'-thioadenosine phosphorylase / adenosine deaminase: pgeF; purine/pyrimidine-nucleoside phosphorylase: D0B54_23365.
3. Guanine <=> Xanthine. Reaction R01676.
4. Xanthine <=> Urate. Reaction R02103 or R02107.

Further reactions:
  Acetyl-CoA <=> Malonyl-CoA. ATP + Acetyl-CoA + HCO3- <=> ADP + Orthophosphate + Malonyl-CoA (R00742, EC 6.4.1.2). Catalysed by acetyl-CoA carboxylase, biotin carboxylase subunit: accC (D0B54_14855); acetyl-CoA carboxylase carboxyl transferase subunit beta: D0B54_12520; acetyl-CoA/propionyl-CoA/long-chain acyl-CoA carboxylase, biotin carboxylase, biotin carboxyl carrier protein: D0B54_08380.
  3-Hydroxypropionyl-CoA <=> Propenoyl-CoA. 3-Hydroxypropionyl-CoA <=> Propenoyl-CoA + H2O (R03045, EC 4.2.1.17). Catalysed by 3-hydroxyacyl-CoA dehydrogenase / enoyl-CoA hydratase / 3-hydroxybutyryl-CoA epimerase: D0B54_21700; 3-hydroxyacyl-CoA dehydrogenase / enoyl-CoA hydratase / 3-hydroxybutyryl-CoA epimerase / enoyl-CoA isomerase: fadB.
  Propanoyl-CoA <=> (S)-Methylmalonyl-CoA. ATP + Propanoyl-CoA + HCO3- <=> ADP + Orthophosphate + (S)-Methylmalonyl-CoA (R01859, EC 6.4.1.3). Catalysed by acetyl-CoA/propionyl-CoA/long-chain acyl-CoA carboxylase, biotin carboxylase, biotin carboxyl carrier protein: D0B54_08380.
  Malonyl-CoA + Acyl-carrier protein <=> Malonyl-[acyl-carrier protein]. Malonyl-CoA + Acyl-carrier protein <=> CoA + Malonyl-[acyl-carrier protein] (R01626, EC 2.3.1.39). Catalysed by [acyl-carrier-protein] S-malonyltransferase: fabD (D0B54_12400).
  2-Hydroxy-2,4-pentadienoate <=> 4-Hydroxy-2-oxopentanoate. 2-Hydroxy-2,4-pentadienoate + H2O <=> 4-Hydroxy-2-oxopentanoate (R02601, EC 4.2.1.80). Catalysed by 2-keto-4-pentenoate hydratase: D0B54_04225.
  4-Hydroxy-2-oxopentanoate <=> Pyruvate + Acetaldehyde. Acetaldehyde + Pyruvate <=> 4-Hydroxy-2-oxopentanoate (R00750, EC 4.1.3.39). Catalysed by 4-hydroxy 2-oxovalerate aldolase: dmpG (D0B54_04235); 4-hydroxy-2-oxovalerate/4-hydroxy-2-oxohexanoate aldolase: dmpG (D0B54_06190).
  4-Hydroxy-2-oxohexanoic acid <=> Pyruvate + Propanal. Propanal + Pyruvate <=> 4-Hydroxy-2-oxohexanoic acid (R05298, EC 4.1.3.43). Catalysed by 4-hydroxy-2-oxovalerate/4-hydroxy-2-oxohexanoate aldolase: dmpG.
  Acetoacetyl-CoA <=> (R)-3-Hydroxybutanoyl-CoA. (R)-3-Hydroxybutanoyl-CoA + NADP+ <=> Acetoacetyl-CoA + NADPH + H+ (R01977, EC 1.1.1.36). Catalysed by acetoacetyl-CoA reductase: phbB (D0B54_17170).
  L-Methionine <=> S-Adenosyl-L-methionine. Orthophosphate + Diphosphate + S-Adenosyl-L-methionine <=> ATP + L-Methionine + H2O (R00177, EC 2.5.1.6). Catalysed by S-adenosylmethionine synthetase: D0B54_20710.
  S-Adenosyl-L-methionine <=> S-Adenosylmethioninamine. S-Adenosyl-L-methionine + H+ <=> S-Adenosylmethioninamine + CO2 (R00178, EC 4.1.1.50). Catalysed by S-adenosylmethionine decarboxylase: speD (D0B54_05985).
  5'-Methylthioadenosine <=> S-Methyl-5-thio-D-ribose 1-phosphate. 5'-Methylthioadenosine + Orthophosphate <=> Adenine + S-Methyl-5-thio-D-ribose 1-phosphate (R01402, EC 2.4.2.28). Catalysed by purine-nucleoside/S-methyl-5'-thioadenosine phosphorylase / adenosine deaminase: pgeF.
  S-Methyl-5-thio-D-ribose 1-phosphate <=> S-Methyl-5-thio-D-ribulose 1-phosphate (R04420, EC 5.3.1.23). Catalysed by methylthioribose-1-phosphate isomerase: mtnA (D0B54_12755).
  2,3-Diketo-5-methylthiopentyl-1-phosphate <=> 1,2-Dihydroxy-5-(methylthio)pent-1-en-3-one. 2,3-Diketo-5-methylthiopentyl-1-phosphate + H2O <=> 1,2-Dihydroxy-5-(methylthio)pent-1-en-3-one + Orthophosphate (R07395, EC 3.1.3.77). Catalysed by enolase-phosphatase E1: mtnC (D0B54_21100).
  5'-Phosphoribosylglycinamide <=> 5'-Phosphoribosyl-N-formylglycinamide. 10-Formyltetrahydrofolate + 5'-Phosphoribosylglycinamide <=> Tetrahydrofolate + 5'-Phosphoribosyl-N-formylglycinamide (R04325, EC 2.1.2.2). Catalysed by phosphoribosylglycinamide formyltransferase 1: D0B54_07970.
  5-Carboxyamino-1-(5-phospho-D-ribosyl)imidazole <=> 1-(5-Phospho-D-ribosyl)-5-amino-4-imidazolecarboxylate (R07405, EC 5.4.99.18). Catalysed by 5-(carboxyamino)imidazole ribonucleotide mutase: purE (D0B54_00620).
  1-(5'-Phosphoribosyl)-5-amino-4-imidazolecarboxamide <=> 1-(5'-Phosphoribosyl)-5-formamido-4-imidazolecarboxamide. 10-Formyltetrahydrofolate + 1-(5'-Phosphoribosyl)-5-amino-4-imidazolecarboxamide <=> Tetrahydrofolate + 1-(5'-Phosphoribosyl)-5-formamido-4-imidazolecarboxamide (R04560, EC 2.1.2.3). Catalysed by phosphoribosylaminoimidazolecarboxamide formyltransferase / IMP cyclohydrolase: purH (D0B54_19595).
  1-(5'-Phosphoribosyl)-5-formamido-4-imidazolecarboxamide <=> IMP. IMP + H2O <=> 1-(5'-Phosphoribosyl)-5-formamido-4-imidazolecarboxamide (R01127, EC 3.5.4.10). Catalysed by phosphoribosylaminoimidazolecarboxamide formyltransferase / IMP cyclohydrolase: purH.
  Pyruvate <=> (S)-2-Acetolactate. (S)-2-Acetolactate + CO2 <=> 2 Pyruvate (R00226, EC 2.2.1.6). Catalysed by acetolactate synthase I/III small subunit: D0B54_14010.
  (R)-2,3-Dihydroxy-3-methylbutanoate <=> 3-Methyl-2-oxobutanoic acid. (R)-2,3-Dihydroxy-3-methylbutanoate <=> 3-Methyl-2-oxobutanoic acid + H2O (R04441, EC 4.2.1.9). Catalysed by dihydroxy-acid dehydratase: ilvD (D0B54_14800).
  2-Oxobutanoate <=> (S)-2-Aceto-2-hydroxybutanoate. Pyruvate + 2-Oxobutanoate <=> (S)-2-Aceto-2-hydroxybutanoate + CO2 (R08648, EC 2.2.1.6). Catalysed by acetolactate synthase I/III small subunit: D0B54_14010.
  (R)-2,3-Dihydroxy-3-methylpentanoate <=> (S)-3-Methyl-2-oxopentanoic acid. (R)-2,3-Dihydroxy-3-methylpentanoate <=> (S)-3-Methyl-2-oxopentanoic acid + H2O (R05070, EC 4.2.1.9). Catalysed by dihydroxy-acid dehydratase: ilvD.
  1,4-Dihydroxy-2-naphthoyl-CoA <=> 1,4-Dihydroxy-2-naphthoate. 1,4-Dihydroxy-2-naphthoyl-CoA + H2O <=> 1,4-Dihydroxy-2-naphthoate + CoA (R07262, EC 3.1.2.28). Catalysed by 1,4-dihydroxy-2-naphthoyl-CoA hydrolase: D0B54_09625.
  UDP-3-O-(3-hydroxytetradecanoyl)-N-acetylglucosamine <=> UDP-3-O-(3-hydroxytetradecanoyl)-D-glucosamine. UDP-3-O-(3-hydroxytetradecanoyl)-N-acetylglucosamine + H2O <=> UDP-3-O-(3-hydroxytetradecanoyl)-D-glucosamine + Acetate (R04587, EC 3.5.1.108). Catalysed by UDP-3-O-[3-hydroxymyristoyl] N-acetylglucosamine deacetylase: D0B54_05090.
  UDP-3-O-(3-hydroxytetradecanoyl)-D-glucosamine <=> UDP-2,3-bis(3-hydroxytetradecanoyl)glucosamine. UDP-3-O-(3-hydroxytetradecanoyl)-D-glucosamine + (3R)-3-Hydroxytetradecanoyl-[acyl-carrier protein] <=> UDP-2,3-bis(3-hydroxytetradecanoyl)glucosamine + Acyl-carrier protein (R04550, EC 2.3.1.191). Catalysed by UDP-3-O-[3-hydroxymyristoyl] glucosamine N-acyltransferase: lpxD (D0B54_09915).
